Reactions with no subsystem in Burkholderia ubonensis MSMB22 (part 1 of 2)
Subsystem of KBase model GCF_000959245.1, a genome-scale metabolic model of Burkholderia ubonensis MSMB22. It holds 226 reactions and 266 genes.

- ATP + CoA + fa6 → PPi + AMP + fa6coa in the cytosol. FACOAL160(ISO) (EC 6.2.1.3), encoded by BW23_RS03815 and BW23_RS12995 and BW23_RS22915 and BW23_RS12160 and BW23_RS15885 and BW23_RS02220 and BW23_RS13990 and BW23_RS12140 and BW23_RS22945 and BW23_RS14285 and BW23_RS16050 and BW23_RS20925 and BW23_RS12135 and BW23_RS26560 and BW23_RS11990 and BW23_RS12130 and BW23_RS13195 and BW23_RS14890 and BW23_RS06745 and BW23_RS14905 and BW23_RS14550.
- fa6coa + 1-isohexadecanoyl-sn-glycerol 3-phosphate → CoA + H+ + 1,2-diisohexadecanoyl-sn-glycerol 3-phosphate in the cytosol. isohexadecanoyl-1-acylglycerol-3-phosphate O-acyltransferase (EC 2.3.1.51), encoded by BW23_RS19305 and BW23_RS16760.
- CTP + 1,2-diisohexadecanoyl-sn-glycerol 3-phosphate ⇌ PPi + H+ + CDP-1,2-diisohexadecanoylglycerol in the cytosol. isohexadecanoyl-phosphatidate cytidylyltransferase (EC 2.7.7.41), encoded by BW23_RS29830 and BW23_RS16765.
- L-Serine + CDP-1,2-diisohexadecanoylglycerol → CMP + 2 H+ + Diisohexadecanoylphosphatidylserine in the cytosol. isohexadecanoyl-CDPdiacylglycerol-serine O-phosphatidyltransferase (EC 2.7.8.8), encoded by BW23_RS10890 and BW23_RS27925.
- 2 H+ + Diisohexadecanoylphosphatidylserine ⇌ CO2 + Diisohexadecanoylphosphatidylethanolamine in the cytosol. isohexadecanoyl-phosphatidylserine decarboxylase (EC 4.1.1.65), encoded by BW23_RS27920.
- Glycerol-3-phosphate + CDP-1,2-diisohexadecanoylglycerol ⇌ CMP + Diisohexadecanoylphosphatidylglycerophosphate in the cytosol. isohexadecanoyl-CDPdiacylglycerol:sn-glycerol-3-phosphate 3-phosphatidyltransferase (EC 2.7.8.5), encoded by BW23_RS17890 and BW23_RS08025 and BW23_RS16755.
- H2O + Diisohexadecanoylphosphatidylglycerophosphate → Phosphate + H+ + Diisohexadecanoylphosphatidylglycerol in the cytosol. isohexadecanoyl-Phosphatidylglycerophosphate phosphohydrolase (EC 3.1.3.27), encoded by BW23_RS20485.
- 2 Diisohexadecanoylphosphatidylglycerol ⇌ Glycerol + Isohexadecanoylcardiolipin (B. subtilis) in the cytosol. isohexadecanoyl-cardiolipin synthase, encoded by BW23_RS25800 and BW23_RS25675 and BW23_RS29735.
- 2 Phosphatidylglycerol dioctadecanoyl ⇌ Glycerol + Stearoylcardiolipin (B. subtilis) in the cytosol. stearoyl-cardiolipin synthase, encoded by BW23_RS25800 and BW23_RS25675 and BW23_RS29735.
- 2 Diisoheptadecanoylphosphatidylglycerol ⇌ Glycerol + Isoheptadecanoylcardiolipin (B. subtilis) in the cytosol. isoheptadecanoyl-cardiolipin synthase, encoded by BW23_RS25800 and BW23_RS25675 and BW23_RS29735.
- 2 Dianteisoheptadecanoylphosphatidylglycerol ⇌ Glycerol + Anteisoheptadecanoylcardiolipin (B. subtilis) in the cytosol. anteisoheptadecanoyl-cardiolipin synthase, encoded by BW23_RS25800 and BW23_RS25675 and BW23_RS29735.
- 2 Phosphatidylglycerol ditetradecanoyl ⇌ Glycerol + Myristoylcardiolipin (B. subtilis) in the cytosol. myristoyl-cardiolipin synthase, encoded by BW23_RS25800 and BW23_RS25675 and BW23_RS29735.
- 2 Diisopentadecanoylphosphatidylglycerol ⇌ Glycerol + Isopentadecanoylcardiolipin (B. subtilis) in the cytosol. isopentadecanoyl-cardiolipin synthase, encoded by BW23_RS25800 and BW23_RS25675 and BW23_RS29735.
- 2 Phosphatidylglycerol dihexadecanoyl ⇌ Glycerol + Palmitoylcardiolipin (B. subtilis) in the cytosol. palmitoyl-cardiolipin synthase, encoded by BW23_RS25800 and BW23_RS25675 and BW23_RS29735.
- 2 Diisotetradecanoylphosphatidylglycerol ⇌ Glycerol + Isotetradecanoylcardiolipin (B. subtilis) in the cytosol. isotetradecanoyl-cardiolipin synthase, encoded by BW23_RS25800 and BW23_RS25675 and BW23_RS29735.
- 2 Dianteisopentadecanoylphosphatidylglycerol ⇌ Glycerol + Anteisopentadecanoylcardiolipin (B. subtilis) in the cytosol. anteisopentadecanoyl-cardiolipin synthase, encoded by BW23_RS25800 and BW23_RS25675 and BW23_RS29735.
- 35.5403 H2O + 40.1102 ATP + 0.00309647 NAD + 0.00309647 NADP + 0.00309647 CoA + 0.00309647 FAD + 0.00309647 Pyridoxal phosphate + 0.00309647 S-Adenosyl-L-methionine + 0.219088 L-Glutamate + 0.00309647 Heme + 0.00309647 Mn2+ + 0.50987 Glycine + 0.00309647 Zn2+ + 0.427934 L-Alanine + 0.135407 GTP + 0.285438 L-Lysine + 0.200831 L-Aspartate + 0.00309647 GSH + 0.00309647 Sulfate + 0.246697 L-Arginine + 0.0841036 CTP + 0.219088 L-Glutamine + 0.179456 L-Serine + 0.00309647 TPP + 0.00309647 Cu2+ + 0.127801 L-Methionine + 0.0908319 UTP + 0.00309647 Ca2+ + 0.0472019 L-Tryptophan + 0.154519 L-Phenylalanine + 0.120677 L-Tyrosine + 0.0761465 L-Cysteine + 0.00309647 Tetrahydrofolate + 0.00309647 Cl- + 0.375389 L-Leucine + 0.0104756 dATP + 0.00309647 Putrescine + 0.0792636 L-Histidine + 0.184355 L-Proline + 0.200831 L-Asparagine + 0.00309647 Co2+ + 0.352233 L-Valine + 0.211073 L-Threonine + 0.00309647 Calomide + 0.00309647 10-Formyltetrahydrofolate + 0.00309647 K+ + 0.00309647 Riboflavin + 0.02156 dGTP + 0.00309647 Mg + 0.00309647 Spermidine + 0.241799 L-Isoleucine + 0.00309647 5-Methyltetrahydrofolate + 0.02156 dCTP + 0.0104756 TTP + 0.00309647 Siroheme + 0.0250106 Bactoprenyl diphosphate + 0.00309647 Fe2+ + 0.00309647 fe3 + 0.00309647 ACP + 0.00309647 2-Demethylmenaquinone 8 + 0.0250106 core oligosaccharide lipid A + 0.00309647 Menaquinone 8 + 0.010648 phosphatidylethanolamine dioctadecanoyl + 0.010648 Phosphatidylglycerol dioctadecanoyl + 0.00309647 Ubiquinone-8 + 0.0250106 Peptidoglycan polymer (n subunits) + 0.010648 Diisoheptadecanoylphosphatidylethanolamine + 0.010648 Dianteisoheptadecanoylphosphatidylethanolamine + 0.010648 Diisoheptadecanoylphosphatidylglycerol + 0.010648 Dianteisoheptadecanoylphosphatidylglycerol + 0.010648 Stearoylcardiolipin (B. subtilis) + 0.010648 Isoheptadecanoylcardiolipin (B. subtilis) + 0.010648 Anteisoheptadecanoylcardiolipin (B. subtilis) + Protein biosynthesis + DNA replication + RNA transcription → 40 ADP + 39.9969 Phosphate + 0.484589 PPi + 40 H+ + 0.00309647 Dimethylbenzimidazole + 0.00309647 Cobinamide + Biomass + 0.00309647 apo-ACP + 0.0250106 Peptidoglycan polymer (n-1 subunits) in the cytosol. GramNegativeBiomass auto biomass, no gene assigned.
- Undecaprenyl-diphospho-N-acetylmuramoyl--N-acetylglucosamine-L-ala-D-glu-meso-2-6-diaminopimeloyl-D-ala-D-ala + Peptidoglycan polymer (n-1 subunits) ⇌ Bactoprenyl diphosphate + Peptidoglycan polymer (n subunits) in the cytosol. Peptidoglycan subunit synthesis, encoded by BW23_RS01925 and BW23_RS30110 and BW23_RS10280 and BW23_RS01175 and BW23_RS09165 and BW23_RS21745 and BW23_RS02655.
- ATP + 1,2-Diisohexadecanoyl-sn-glycerol ⇌ ADP + 1,2-diisohexadecanoyl-sn-glycerol 3-phosphate in the cytosol. isohexadecanoyl-Diacylglycerol kinase (EC 2.7.1.107), encoded by BW23_RS27870.
- Glycerol-3-phosphate + fa6coa → CoA + 1-isohexadecanoyl-sn-glycerol 3-phosphate in the cytosol. isohexadecanoyl-glycerol-3-phosphate O-acyltransferase (EC 2.3.1.15), encoded by BW23_RS18010 and BW23_RS26570.
- CoA + 2 H+ + 14-methyl-pentadecanoyl-ACP ⇌ fa6coa + ACP in the cytosol. 14-methyl-pentadecanoyl-ACP:[acyl-carrier-protein] transferase (EC 2.3.1.0), encoded by BW23_RS12250 and BW23_RS12285 and BW23_RS17295 and BW23_RS12255 and BW23_RS18000 and BW23_RS12245 and BW23_RS14900 and BW23_RS12260 and BW23_RS31445 and BW23_RS12270 and BW23_RS12150.
- CoA + Myristoyl-ACP ⇌ Myristoyl-CoA + ACP in the cytosol. [Acyl-carrier-protein] acetyltransferase, encoded by BW23_RS12250 and BW23_RS12285 and BW23_RS17295 and BW23_RS12255 and BW23_RS18000 and BW23_RS12245 and BW23_RS14900 and BW23_RS12260 and BW23_RS31445 and BW23_RS12270 and BW23_RS12150.
- Glycerol-3-phosphate + Myristoyl-CoA → CoA + 1-tetradecanoyl-sn-glycerol 3-phosphate in the cytosol. myristoyl-glycerol-3-phosphate O-acyltransferase (EC 2.3.1.15), encoded by BW23_RS18010 and BW23_RS26570.
- H+ + Myristoyl-CoA + 1-tetradecanoyl-sn-glycerol 3-phosphate → CoA + 1,2-ditetradecanoyl-sn-glycerol 3-phosphate in the cytosol. myristoyl-1-acylglycerol-3-phosphate O-acyltransferase (EC 2.3.1.51), encoded by BW23_RS19305 and BW23_RS16760.
- CoA + H+ + Octodecanoyl-ACP ⇌ strcoa + ACP in the cytosol. stearyl-ACP:[acyl-carrier-protein] transferase (EC 2.3.1.3), encoded by BW23_RS12250 and BW23_RS12285 and BW23_RS17295 and BW23_RS12255 and BW23_RS18000 and BW23_RS12245 and BW23_RS14900 and BW23_RS12260 and BW23_RS31445 and BW23_RS12270 and BW23_RS12150.
- H+ + strcoa + 1-octadecanoyl-sn-glycerol 3-phosphate → CoA + 1,2-dioctadecanoyl-sn-glycerol 3-phosphate in the cytosol. stearoyl-1-acylglycerol-3-phosphate O-acyltransferase (EC 2.3.1.51), encoded by BW23_RS19305 and BW23_RS16760.
- CoA + 2 H+ + 13-methyl-tetra-decanoyl-ACP ⇌ fa3coa + ACP in the cytosol. 13-methyl-tetra-decanoyl-ACP:[acyl-carrier-protein] transferase (EC 2.3.1.0), encoded by BW23_RS12250 and BW23_RS12285 and BW23_RS17295 and BW23_RS12255 and BW23_RS18000 and BW23_RS12245 and BW23_RS14900 and BW23_RS12260 and BW23_RS31445 and BW23_RS12270 and BW23_RS12150.
- Glycerol-3-phosphate + fa3coa → CoA + 1-isopentadecanoyl-sn-glycerol 3-phosphate in the cytosol. isopentadecanoyl-glycerol-3-phosphate O-acyltransferase (EC 2.3.1.15), encoded by BW23_RS18010 and BW23_RS26570.
- fa3coa + 1-isopentadecanoyl-sn-glycerol 3-phosphate → CoA + H+ + 1,2-diisopentadecanoyl-sn-glycerol 3-phosphate in the cytosol. isopentadecanoyl-1-acylglycerol-3-phosphate O-acyltransferase (EC 2.3.1.51), encoded by BW23_RS19305 and BW23_RS16760.
- ATP + 1,2-Diisopentadecanoyl-sn-glycerol ⇌ ADP + 1,2-diisopentadecanoyl-sn-glycerol 3-phosphate in the cytosol. isopentadecanoyl-Diacylglycerol kinase (EC 2.7.1.107), encoded by BW23_RS27870.
- CTP + 1,2-diisopentadecanoyl-sn-glycerol 3-phosphate ⇌ PPi + H+ + CDP-1,2-diisopentadecanoylglycerol in the cytosol. isopentadecanoyl-phosphatidate cytidylyltransferase (EC 2.7.7.41), encoded by BW23_RS29830 and BW23_RS16765.
- Glycerol-3-phosphate + CDP-1,2-diisopentadecanoylglycerol ⇌ CMP + Diisopentadecanoylphosphatidylglycerophosphate in the cytosol. isopentadecanoyl-CDPdiacylglycerol:sn-glycerol-3-phosphate 3-phosphatidyltransferase (EC 2.7.8.5), encoded by BW23_RS17890 and BW23_RS08025 and BW23_RS16755.
- H2O + Diisopentadecanoylphosphatidylglycerophosphate → Phosphate + H+ + Diisopentadecanoylphosphatidylglycerol in the cytosol. isopentadecanoyl-Phosphatidylglycerophosphate phosphohydrolase (EC 3.1.3.27), encoded by BW23_RS20485.
- L-Serine + CDP-1,2-diisopentadecanoylglycerol → CMP + 2 H+ + Diisopentadecanoylphosphatidylserine in the cytosol. isopentadecanoyl-CDPdiacylglycerol-serine O-phosphatidyltransferase (EC 2.7.8.8), encoded by BW23_RS10890 and BW23_RS27925.
- 2 H+ + Diisopentadecanoylphosphatidylserine ⇌ CO2 + Diisopentadecanoylphosphatidylethanolamine in the cytosol. isopentadecanoyl-phosphatidylserine decarboxylase (EC 4.1.1.65), encoded by BW23_RS27920.
- 2-Methylbutyryl-CoA + ACP ⇌ CoA + H+ + 2-methylbutyryl-ACP in the cytosol. 2-methylbutanoyl-CoA:[acyl-carrier-protein] transferase (EC 2.3.1.0), encoded by BW23_RS12250 and BW23_RS12285 and BW23_RS17295 and BW23_RS12255 and BW23_RS18000 and BW23_RS12245 and BW23_RS14900 and BW23_RS12260 and BW23_RS31445 and BW23_RS12270 and BW23_RS12150.
- Malonyl-acyl-carrierprotein- + 2-methylbutyryl-ACP → CO2 + ACP + 4-methyl-3-oxo-hexanoyl-ACP in the cytosol. 4-methyl-3-oxo-hexanoyl-ACP:malonyl-[acyl-carrier-protein] C-acyltransferase (decarboxylating) (EC 2.3.1.0), encoded by BW23_RS18005 and BW23_RS17985 and BW23_RS14250 and BW23_RS06495.
- Isobutyryl-CoA + ACP ⇌ CoA + H+ + isobutyryl-ACP in the cytosol. 2-methylpropionyl-CoA:[acyl-carrier-protein] transferase (EC 2.3.1.0), encoded by BW23_RS12250 and BW23_RS12285 and BW23_RS17295 and BW23_RS12255 and BW23_RS18000 and BW23_RS12245 and BW23_RS14900 and BW23_RS12260 and BW23_RS31445 and BW23_RS12270 and BW23_RS12150.
- Malonyl-acyl-carrierprotein- + isobutyryl-ACP → CO2 + ACP + 4-methyl-3-oxo-pentanoyl-ACP in the cytosol. 2-methylpropionyl-ACP:malonyl-[acyl-carrier-protein] C-acyltransferase (decarboxylating) (EC 2.3.1.0), encoded by BW23_RS18005 and BW23_RS17985 and BW23_RS14250 and BW23_RS06495.
- CoA + 2 H+ + 14-methyl-hexa-decanoyl-ACP ⇌ fa12coa + ACP in the cytosol. 14-methyl-hexa-decanoyl-ACP:[acyl-carrier-protein] transferase (EC 2.3.1.0), encoded by BW23_RS12250 and BW23_RS12285 and BW23_RS17295 and BW23_RS12255 and BW23_RS18000 and BW23_RS12245 and BW23_RS14900 and BW23_RS12260 and BW23_RS31445 and BW23_RS12270 and BW23_RS12150.
- fa12coa + 1-anteisoheptadecanoyl-sn-glycerol 3-phosphate → CoA + H+ + 1,2-dianteisoheptadecanoyl-sn-glycerol 3-phosphate in the cytosol. anteisoheptadecanoyl-1-acylglycerol-3-phosphate O-acyltransferase (EC 2.3.1.51), encoded by BW23_RS19305 and BW23_RS16760.
- ATP + 1,2-Dianteisoheptadecanoyl-sn-glycerol ⇌ ADP + 1,2-dianteisoheptadecanoyl-sn-glycerol 3-phosphate in the cytosol. anteisoheptadecanoyl-Diacylglycerol kinase (EC 2.7.1.107), encoded by BW23_RS27870.
- CTP + 1,2-dianteisoheptadecanoyl-sn-glycerol 3-phosphate ⇌ PPi + H+ + CDP-1,2-dianteisoheptadecanoylglycerol in the cytosol. anteisoheptadecanoyl-phosphatidate cytidylyltransferase (EC 2.7.7.41), encoded by BW23_RS29830 and BW23_RS16765.
- L-Serine + CDP-1,2-dianteisoheptadecanoylglycerol → CMP + 2 H+ + Dianteisoheptadecanoylphosphatidylserine in the cytosol. anteisoheptadecanoyl-CDPdiacylglycerol-serine O-phosphatidyltransferase (EC 2.7.8.8), encoded by BW23_RS10890 and BW23_RS27925.
- 2 H+ + Dianteisoheptadecanoylphosphatidylserine ⇌ CO2 + Dianteisoheptadecanoylphosphatidylethanolamine in the cytosol. anteisoheptadecanoyl-phosphatidylserine decarboxylase (EC 4.1.1.65), encoded by BW23_RS27920.
- Glycerol-3-phosphate + CDP-1,2-dianteisoheptadecanoylglycerol ⇌ CMP + Dianteisoheptadecanoylphosphatidylglycerophosphate in the cytosol. anteisoheptadecanoyl-CDPdiacylglycerol:sn-glycerol-3-phosphate 3-phosphatidyltransferase (EC 2.7.8.5), encoded by BW23_RS17890 and BW23_RS16755 and BW23_RS08025.
- H2O + Dianteisoheptadecanoylphosphatidylglycerophosphate → Phosphate + H+ + Dianteisoheptadecanoylphosphatidylglycerol in the cytosol. anteisoheptadecanoyl-Phosphatidylglycerophosphate phosphohydrolase (EC 3.1.3.27), encoded by BW23_RS20485.
- Glycerol-3-phosphate + fa12coa → CoA + 1-anteisoheptadecanoyl-sn-glycerol 3-phosphate in the cytosol. anteisoheptadecanoyl-glycerol-3-phosphate O-acyltransferase (EC 2.3.1.15), encoded by BW23_RS18010 and BW23_RS26570.
- CoA + 2 H+ + 12-methyl-tetra-decanoyl-ACP ⇌ fa4coa + ACP in the cytosol. 12-methyl-tetra-decanoyl-ACP:[acyl-carrier-protein] transferase (EC 2.3.1.0), encoded by BW23_RS12250 and BW23_RS12285 and BW23_RS17295 and BW23_RS12255 and BW23_RS18000 and BW23_RS12245 and BW23_RS14900 and BW23_RS12260 and BW23_RS31445 and BW23_RS12270 and BW23_RS12150.
- Glycerol-3-phosphate + fa4coa → CoA + 1-anteisopentadecanoyl-sn-glycerol 3-phosphate in the cytosol. anteisopentadecanoyl-glycerol-3-phosphate O-acyltransferase (EC 2.3.1.15), encoded by BW23_RS18010 and BW23_RS26570.
- fa4coa + 1-anteisopentadecanoyl-sn-glycerol 3-phosphate → CoA + H+ + 1,2-dianteisopentadecanoyl-sn-glycerol 3-phosphate in the cytosol. anteisopentadecanoyl-1-acylglycerol-3-phosphate O-acyltransferase (EC 2.3.1.51), encoded by BW23_RS19305 and BW23_RS16760.
- CTP + 1,2-dianteisopentadecanoyl-sn-glycerol 3-phosphate ⇌ PPi + H+ + CDP-1,2-dianteisopentadecanoylglycerol in the cytosol. anteisopentadecanoyl-phosphatidate cytidylyltransferase (EC 2.7.7.41), encoded by BW23_RS29830 and BW23_RS16765.
- L-Serine + CDP-1,2-dianteisopentadecanoylglycerol → CMP + 2 H+ + Dianteisopentadecanoylphosphatidylserine in the cytosol. anteisopentadecanoyl-CDPdiacylglycerol-serine O-phosphatidyltransferase (EC 2.7.8.8), encoded by BW23_RS10890 and BW23_RS27925.
- 2 H+ + Dianteisopentadecanoylphosphatidylserine ⇌ CO2 + Dianteisopentadecanoylphosphatidylethanolamine in the cytosol. anteisopentadecanoyl-phosphatidylserine decarboxylase (EC 4.1.1.65), encoded by BW23_RS27920.
- Glycerol-3-phosphate + CDP-1,2-dianteisopentadecanoylglycerol ⇌ CMP + Dianteisopentadecanoylphosphatidylglycerophosphate in the cytosol. anteisopentadecanoyl-CDPdiacylglycerol:sn-glycerol-3-phosphate 3-phosphatidyltransferase (EC 2.7.8.5), encoded by BW23_RS17890 and BW23_RS08025 and BW23_RS16755.
- H2O + Dianteisopentadecanoylphosphatidylglycerophosphate → Phosphate + H+ + Dianteisopentadecanoylphosphatidylglycerol in the cytosol. anteisopentadecanoyl-Phosphatidylglycerophosphate phosphohydrolase (EC 3.1.3.27), encoded by BW23_RS20485.
- ATP + 1,2-Dianteisopentadecanoyl-sn-glycerol ⇌ ADP + 1,2-dianteisopentadecanoyl-sn-glycerol 3-phosphate in the cytosol. anteisopentadecanoyl-Diacylglycerol kinase (EC 2.7.1.107), encoded by BW23_RS27870.
- CoA + 2 H+ + 12-methyl-tridecanoyl-ACP ⇌ fa1coa + ACP in the cytosol. 12-methyl-tridecanoyl-ACP:[acyl-carrier-protein] transferase (EC 2.3.1.0), encoded by BW23_RS12250 and BW23_RS12285 and BW23_RS17295 and BW23_RS12255 and BW23_RS18000 and BW23_RS12245 and BW23_RS14900 and BW23_RS12260 and BW23_RS31445 and BW23_RS12270 and BW23_RS12150.
- fa1coa + 1-isotetradecanoyl-sn-glycerol 3-phosphate → CoA + H+ + 1,2-diisotetradecanoyl-sn-glycerol 3-phosphate in the cytosol. isotetradecanoyl-1-acylglycerol-3-phosphate O-acyltransferase (EC 2.3.1.51), encoded by BW23_RS19305 and BW23_RS16760.
- CTP + 1,2-diisotetradecanoyl-sn-glycerol 3-phosphate ⇌ PPi + H+ + CDP-1,2-diisotetradecanoylglycerol in the cytosol. isotetradecanoyl-phosphatidate cytidylyltransferase (EC 2.7.7.41), encoded by BW23_RS29830 and BW23_RS16765.
- L-Serine + CDP-1,2-diisotetradecanoylglycerol → CMP + 2 H+ + Diisotetradecanoylphosphatidylserine in the cytosol. isotetradecanoyl-CDPdiacylglycerol-serine O-phosphatidyltransferase (EC 2.7.8.8), encoded by BW23_RS10890 and BW23_RS27925.
- 2 H+ + Diisotetradecanoylphosphatidylserine ⇌ CO2 + Diisotetradecanoylphosphatidylethanolamine in the cytosol. isotetradecanoyl-phosphatidylserine decarboxylase (EC 4.1.1.65), encoded by BW23_RS27920.
- Glycerol-3-phosphate + CDP-1,2-diisotetradecanoylglycerol ⇌ CMP + Diisotetradecanoylphosphatidylglycerophosphate in the cytosol. isotetradecanoyl-CDPdiacylglycerol:sn-glycerol-3-phosphate 3-phosphatidyltransferase (EC 2.7.8.5), encoded by BW23_RS17890 and BW23_RS08025 and BW23_RS16755.
- H2O + Diisotetradecanoylphosphatidylglycerophosphate → Phosphate + H+ + Diisotetradecanoylphosphatidylglycerol in the cytosol. isotetradecanoyl-Phosphatidylglycerophosphate phosphohydrolase (EC 3.1.3.27), encoded by BW23_RS20485.
- ATP + 1,2-Diisotetradecanoyl-sn-glycerol ⇌ ADP + 1,2-diisotetradecanoyl-sn-glycerol 3-phosphate in the cytosol. isotetradecanoyl-Diacylglycerol kinase (EC 2.7.1.107), encoded by BW23_RS27870.
- Glycerol-3-phosphate + fa1coa → CoA + 1-isotetradecanoyl-sn-glycerol 3-phosphate in the cytosol. isotetradecanoyl-glycerol-3-phosphate O-acyltransferase (EC 2.3.1.15), encoded by BW23_RS18010 and BW23_RS26570.
- CoA + 2 H+ + 15-methyl-hexa-decanoyl-ACP ⇌ fa11coa + ACP in the cytosol. 15-methyl-hexa-decanoyl-ACP:[acyl-carrier-protein] transferase (EC 2.3.1.0), encoded by BW23_RS12250 and BW23_RS12285 and BW23_RS17295 and BW23_RS12255 and BW23_RS18000 and BW23_RS12245 and BW23_RS14900 and BW23_RS12260 and BW23_RS31445 and BW23_RS12270 and BW23_RS12150.
- Glycerol-3-phosphate + fa11coa → CoA + 1-isoheptadecanoyl-sn-glycerol 3-phosphate in the cytosol. isoheptadecanoyl-glycerol-3-phosphate O-acyltransferase (EC 2.3.1.15), encoded by BW23_RS18010 and BW23_RS26570.
- fa11coa + 1-isoheptadecanoyl-sn-glycerol 3-phosphate → CoA + H+ + 1,2-diisoheptadecanoyl-sn-glycerol 3-phosphate in the cytosol. isoheptadecanoyl-1-acylglycerol-3-phosphate O-acyltransferase (EC 2.3.1.51), encoded by BW23_RS19305 and BW23_RS16760.
- ATP + 1,2-Diisoheptadecanoyl-sn-glycerol ⇌ ADP + 1,2-diisoheptadecanoyl-sn-glycerol 3-phosphate in the cytosol. isoheptadecanoyl-Diacylglycerol kinase (EC 2.7.1.107), encoded by BW23_RS27870.
- CTP + 1,2-diisoheptadecanoyl-sn-glycerol 3-phosphate ⇌ PPi + H+ + CDP-1,2-diisoheptadecanoylglycerol in the cytosol. isoheptadecanoyl-phosphatidate cytidylyltransferase (EC 2.7.7.41), encoded by BW23_RS29830 and BW23_RS16765.
- L-Serine + CDP-1,2-diisoheptadecanoylglycerol → CMP + 2 H+ + Diisoheptadecanoylphosphatidylserine in the cytosol. isoheptadecanoyl-CDPdiacylglycerol-serine O-phosphatidyltransferase (EC 2.7.8.8), encoded by BW23_RS10890 and BW23_RS27925.
- 2 H+ + Diisoheptadecanoylphosphatidylserine ⇌ CO2 + Diisoheptadecanoylphosphatidylethanolamine in the cytosol. isoheptadecanoyl-phosphatidylserine decarboxylase (EC 4.1.1.65), encoded by BW23_RS27920.
- Glycerol-3-phosphate + CDP-1,2-diisoheptadecanoylglycerol ⇌ CMP + Diisoheptadecanoylphosphatidylglycerophosphate in the cytosol. isoheptadecanoyl-CDPdiacylglycerol:sn-glycerol-3-phosphate 3-phosphatidyltransferase (EC 2.7.8.5), encoded by BW23_RS17890 and BW23_RS08025 and BW23_RS16755.
- H2O + Diisoheptadecanoylphosphatidylglycerophosphate → Phosphate + H+ + Diisoheptadecanoylphosphatidylglycerol in the cytosol. isoheptadecanoyl-Phosphatidylglycerophosphate phosphohydrolase (EC 3.1.3.27), encoded by BW23_RS20485.
- Isovaleryl-CoA + ACP ⇌ CoA + H+ + isovaleryl-ACP in the cytosol. 3-methylbutanoyl-CoA:[acyl-carrier-protein] transferase (EC 2.3.1.0), encoded by BW23_RS12250 and BW23_RS12285 and BW23_RS17295 and BW23_RS12255 and BW23_RS18000 and BW23_RS12245 and BW23_RS14900 and BW23_RS12260 and BW23_RS31445 and BW23_RS12270 and BW23_RS12150.
- Malonyl-acyl-carrierprotein- + isovaleryl-ACP → CO2 + ACP + 5-methyl-3-oxo-hexanoyl-ACP in the cytosol. 3-methylbutanoyl-ACP:malonyl-[acyl-carrier-protein] C-acyltransferase (decarboxylating) (EC 2.3.1.0), encoded by BW23_RS18005 and BW23_RS17985 and BW23_RS14250 and BW23_RS06495.
- Lauroyl-CoA + ACP → CoA + Dodecanoyl-ACP in the cytosol. [Acyl-carrier-protein] acetyltransferase, no gene assigned.
- NADPH + H+ + 5-methyl-3-oxo-hexanoyl-ACP ⇌ NADP + 5-methyl-3-hydroxy-hexanoyl-ACP in the cytosol. 5-methyl-3-oxo-hexanoyl-ACP:NADP+ oxidoreductase (EC 1.1.1.0), encoded by BW23_RS14220 and BW23_RS17995 and BW23_RS20525 and BW23_RS11960.
- 5-methyl-3-hydroxy-hexanoyl-ACP → H2O + 5-methyl-trans-hex-2-enoyl-ACP in the cytosol. 5-methyl-3-hydroxy-hexanoyl-ACP hydro-lyase (EC 4.2.1.0), no gene assigned.
- NADH + H+ + 5-methyl-trans-hex-2-enoyl-ACP → NAD + 5-methyl-hexanoyl-ACP in the cytosol. 5-methyl-trans-hex-2-enoyl-ACP:NAD+ oxidoreductase (A-specific) (EC 1.3.1.0), encoded by BW23_RS31335.
- Malonyl-acyl-carrierprotein- + 5-methyl-hexanoyl-ACP → CO2 + ACP + 7-methyl-3-oxo-octanoyl-ACP in the cytosol. 5-methyl-hexanoyl-ACP:malonyl-[acyl-carrier-protein] C-acyltransferase (decarboxylating) (EC 2.3.1.0), encoded by BW23_RS18005 and BW23_RS17985 and BW23_RS14250 and BW23_RS06495.
- NADPH + H+ + 7-methyl-3-oxo-octanoyl-ACP ⇌ NADP + 7-methyl-3-hydroxy-octanoyl-ACP in the cytosol. 7-methyl-3-oxo-octanoyl-ACP:NADP+ oxidoreductase (EC 1.1.1.0), encoded by BW23_RS11960 and BW23_RS17995 and BW23_RS20525 and BW23_RS14220.
- 7-methyl-3-hydroxy-octanoyl-ACP → H2O + 7-methyl-trans-oct-2-enoyl-ACP in the cytosol. 7-methyl-3-hydroxy-octanoyl-ACP hydro-lyase (EC 4.2.1.0), no gene assigned.
- NADH + H+ + 7-methyl-trans-oct-2-enoyl-ACP → NAD + 7-methyl-octanoyl-ACP in the cytosol. 7-methyl-trans-oct-2-enoyl-ACP:NAD+ oxidoreductase (A-specific) (EC 1.3.1.0), encoded by BW23_RS31335.
- Malonyl-acyl-carrierprotein- + 7-methyl-octanoyl-ACP → CO2 + ACP + 9-methyl-3-oxo-decanoyl-ACP in the cytosol. 7-methyl-octanoyl-ACP:malonyl-[acyl-carrier-protein] C-acyltransferase (decarboxylating) (EC 2.3.1.0), encoded by BW23_RS18005 and BW23_RS17985 and BW23_RS14250 and BW23_RS06495.
- NADPH + H+ + 9-methyl-3-oxo-decanoyl-ACP ⇌ NADP + 9-methyl-3-hydroxy-decanoyl-ACP in the cytosol. 9-methyl-3-oxo-decanoyl-ACP:NADP+ oxidoreductase (EC 1.1.1.0), encoded by BW23_RS14220 and BW23_RS17995 and BW23_RS20525 and BW23_RS11960.
- 9-methyl-3-hydroxy-decanoyl-ACP → H2O + 9-methyl-trans-dec-2-enoyl-ACP in the cytosol. 9-methyl-3-hydroxy-decanoyl-ACP hydro-lyase (EC 4.2.1.0), no gene assigned.
- NADH + H+ + 9-methyl-trans-dec-2-enoyl-ACP → NAD + 9-methyl-decanoyl-ACP in the cytosol. 9-methyl-trans-dec-2-enoyl-ACP:NAD+ oxidoreductase (A-specific) (EC 1.3.1.0), encoded by BW23_RS31335.
- Malonyl-acyl-carrierprotein- + 9-methyl-decanoyl-ACP → CO2 + ACP + 11-methyl-3-oxo-dodecanoyl-ACP in the cytosol. 9-methyl-decanoyl-ACP:malonyl-[acyl-carrier-protein] C-acyltransferase (decarboxylating) (EC 2.3.1.0), encoded by BW23_RS18005 and BW23_RS17985 and BW23_RS14250 and BW23_RS06495.
- NADPH + H+ + 11-methyl-3-oxo-dodecanoyl-ACP ⇌ NADP + 11-methyl-3-hydroxy-dodecanoyl-ACP in the cytosol. 11-methyl-3-oxo-dodecanoyl-ACP:NADP+ oxidoreductase (EC 1.1.1.0), encoded by BW23_RS11960 and BW23_RS17995 and BW23_RS20525 and BW23_RS14220.
- 11-methyl-3-hydroxy-dodecanoyl-ACP → H2O + 11-methyl-trans-dodec-2-enoyl-ACP in the cytosol. 11-methyl-3-hydroxy-dodecanoyl-ACP hydro-lyase (EC 4.2.1.0), no gene assigned.
- NADH + H+ + 11-methyl-trans-dodec-2-enoyl-ACP → NAD + 11-methyl-dodecanoyl-ACP in the cytosol. 11-methyl-trans-dodec-2-enoyl-ACP:NAD+ oxidoreductase (A-specific) (EC 1.3.1.0), encoded by BW23_RS31335.
- Malonyl-acyl-carrierprotein- + 11-methyl-dodecanoyl-ACP → CO2 + ACP + 13-methyl-3-oxo-tetra-decanoyl-ACP in the cytosol. 11-methyl-dodecanoyl-ACP:malonyl-[acyl-carrier-protein] C-acyltransferase (decarboxylating) (EC 2.3.1.0), encoded by BW23_RS18005 and BW23_RS17985 and BW23_RS14250 and BW23_RS06495.
- NADPH + H+ + 13-methyl-3-oxo-tetra-decanoyl-ACP ⇌ NADP + 13-methyl-3-hydroxy-tetra-decanoyl-ACP in the cytosol. 13-methyl-3-oxo-tetra-decanoyl-ACP:NADP+ oxidoreductase (EC 1.1.1.0), encoded by BW23_RS14220 and BW23_RS17995 and BW23_RS20525 and BW23_RS11960.
- 13-methyl-3-hydroxy-tetra-decanoyl-ACP → H2O + 13-methyl-trans-tetra-dec-2-enoyl-ACP in the cytosol. 13-methyl-3-hydroxy-tetra-decanoyl-ACP hydro-lyase (EC 4.2.1.0), no gene assigned.
- NADH + H+ + 13-methyl-trans-tetra-dec-2-enoyl-ACP → NAD + 13-methyl-tetra-decanoyl-ACP in the cytosol. 13-methyl-trans-tetra-dec-2-enoyl-ACP:NAD+ oxidoreductase (A-specific) (EC 1.3.1.0), encoded by BW23_RS31335.
- Malonyl-acyl-carrierprotein- + 13-methyl-tetra-decanoyl-ACP → CO2 + ACP + 15-methyl-3-oxo-hexa-decanoyl-ACP in the cytosol. 13-methyl-tetra-decanoyl-ACP:malonyl-[acyl-carrier-protein] C-acyltransferase (decarboxylating) (EC 2.3.1.0), encoded by BW23_RS18005 and BW23_RS17985 and BW23_RS14250 and BW23_RS06495.
- NADPH + H+ + 15-methyl-3-oxo-hexa-decanoyl-ACP ⇌ NADP + 15-methyl-3-hydroxy-hexa-decanoyl-ACP in the cytosol. 15-methyl-3-oxo-hexa-decanoyl-ACP:NADP+ oxidoreductase (EC 1.1.1.0), encoded by BW23_RS14220 and BW23_RS17995 and BW23_RS20525 and BW23_RS11960.
- 15-methyl-3-hydroxy-hexa-decanoyl-ACP → H2O + 15-methyl-trans-hexa-dec-2-enoyl-ACP in the cytosol. 15-methyl-3-hydroxy-hexa-decanoyl-ACP hydro-lyase (EC 4.2.1.0), no gene assigned.
- NADH + H+ + 15-methyl-trans-hexa-dec-2-enoyl-ACP → NAD + 15-methyl-hexa-decanoyl-ACP in the cytosol. 15-methyl-trans-hexa-dec-2-enoyl-ACP:NAD+ oxidoreductase (A-specific) (EC 1.3.1.0), encoded by BW23_RS31335.
- NADPH + H+ + 4-methyl-3-oxo-pentanoyl-ACP ⇌ NADP + 4-methyl-3-hydroxy-pentanoyl-ACP in the cytosol. 4-methyl-3-oxo-pentanoyl-ACP:NADP+ oxidoreductase (EC 1.1.1.0), encoded by BW23_RS11960 and BW23_RS17995 and BW23_RS20525 and BW23_RS14220.
- NADPH + H+ + 4-methyl-3-oxo-hexanoyl-ACP ⇌ NADP + 4-methyl-3-hydroxy-hexanoyl-ACP in the cytosol. 4-methyl-3-oxo-hexanoyl-ACP:NADP+ oxidoreductase (EC 1.1.1.0), encoded by BW23_RS11960 and BW23_RS17995 and BW23_RS20525 and BW23_RS14220.
- 4-methyl-3-hydroxy-hexanoyl-ACP → H2O + 4-methyl-trans-hex-2-enoyl-ACP in the cytosol. 4-methyl-3-hydroxy-hexanoyl-ACP hydro-lyase (EC 4.2.1.0), no gene assigned.
- NADH + H+ + 4-methyl-trans-hex-2-enoyl-ACP → NAD + 4-methyl-hexanoyl-ACP in the cytosol. 4-methyl-trans-hex-2-enoyl-ACP:NAD+ oxidoreductase (A-specific) (EC 1.3.1.0), encoded by BW23_RS31335.
- Malonyl-acyl-carrierprotein- + 4-methyl-hexanoyl-ACP → CO2 + ACP + 6-methyl-3-oxo-octanoyl-ACP in the cytosol. 4-methyl-hexanoyl-ACP:malonyl-[acyl-carrier-protein] C-acyltransferase (decarboxylating) (EC 2.3.1.0), encoded by BW23_RS18005 and BW23_RS17985 and BW23_RS14250 and BW23_RS06495.
- NADPH + H+ + 6-methyl-3-oxo-octanoyl-ACP ⇌ NADP + 6-methyl-3-hydroxy-octanoyl-ACP in the cytosol. 6-methyl-3-oxo-octanoyl-ACP:NADP+ oxidoreductase (EC 1.1.1.0), encoded by BW23_RS11960 and BW23_RS17995 and BW23_RS20525 and BW23_RS14220.
- 6-methyl-3-hydroxy-octanoyl-ACP → H2O + 6-methyl-trans-oct-2-enoyl-ACP in the cytosol. 6-methyl-3-hydroxy-octanoyl-ACP hydro-lyase (EC 4.2.1.0), no gene assigned.